# 2-Oxocarboxylic acid metabolism - Lactobacillus taiwanensis
KEGG pathway lta01210
Organism: Lactobacillus taiwanensis (Prokaryotes > Bacteria > Bacilli > Lactobacillus)
The steps and any description are KEGG's general ones. This genome's genes are matched to them by orthology.
Class: Pathway map

2-Oxocarboxylic acids, also called 2-oxo acids and alpha-keto acids, are the most elementary set of metabolites that includes pyruvate (2-oxopropanoate), 2-oxobutanoate, oxaloacetate (2-oxosuccinate) and 2-oxoglutarate. This diagram illustrates the architecture of chain extension and modification reaction modules for 2-oxocarboxylic acids. The chain extension module RM001 is a tricarboxylic pathway where acetyl-CoA derived carbon is used to extend the chain length by one. The chain modification modules RM002 (including RM032) and RM033, together with a reductive amination step (RC00006 or RC00036), generate basic and branched-chain amino acids, respectively. The modification module RM030 is used in the biosynthesis of glucosinolates, a class of plant secondary metabolites, for conversion to oxime followed by addition of thio-glucose moiety. Furthermore, the chain extension from 2-oxoadipate to 2-oxosuberate is followed by coenzyme B biosynthesis in methonogenic archaea.

## Reactions
* L-Aspartate => 4-Phospho-L-aspartate. ATP + L-Aspartate <=> ADP + 4-Phospho-L-aspartate (R00480, EC 2.7.2.4). Catalysed by aspartate kinase: H1A07_01220.
* 4-Phospho-L-aspartate => L-Aspartate 4-semialdehyde. L-Aspartate 4-semialdehyde + Orthophosphate + NADP+ <=> 4-Phospho-L-aspartate + NADPH + H+ (R02291, EC 1.2.1.11). Catalysed by aspartate-semialdehyde dehydrogenase: H1A07_01255.
